A KEGG organism pathway
Organism: Limnohabitans sp. TEGF004 (Prokaryotes > Bacteria > Betaproteobacteria > Limnohabitans)
Genes are placed on KEGG's reference pathway by orthology. The organism may not use every step.
Only part of this genome's gene assignments is listed here.

[Reactions]
* 3,4-Dihydroxybenzoate => 4-Carboxy-2-hydroxymuconate semialdehyde. 3,4-Dihydroxybenzoate + Oxygen <=> 4-Carboxy-2-hydroxymuconate semialdehyde (R01632, EC 1.13.11.8). Catalysed by protocatechuate 4,5-dioxygenase, alpha chain: LTEGF4_09790; protocatechuate 4,5-dioxygenase, beta chain: pcaH_1 (LTEGF4_09510), pcaH_2 (LTEGF4_09800).

Name of this pathway: Polycyclic aromatic hydrocarbon degradation - Limnohabitans sp. TEGF004
KEGG pathway limt00624
Class: Metabolism > Xenobiotics biodegradation and metabolism
